Purine conversions|pyrimidine conversions in an organism or community that the file does not name
Subsystem of MEint1953Balanced (celawson87/reverseEcology), a genome-scale metabolic model of an organism or community that the file does not name. It holds 9 reactions and 2 genes.

reaction | equation | compartment | EC | gene rule | PMID
ATP:nucleoside-diphosphate phosphatransferase | ATP + dUDP <=> ADP + dUTP | cytoplasm | 2.7.4.6 | kb|g.236103.CDS.1556 or kb|g.236103.CDS.1458 | -
ATP:nucleoside-diphosphate phosphatransferase | ATP + UDP <=> ADP + UTP | cytoplasm | 2.7.4.6 | kb|g.236103.CDS.1556 or kb|g.236103.CDS.1458 | -
ATP:nucleoside-diphosphate phosphatransferase | ATP + dADP <=> ADP + dATP | cytoplasm | 2.7.4.6 | kb|g.236103.CDS.1556 or kb|g.236103.CDS.1458 | -
ATP:nucleoside-diphosphate phosphatransferase | ATP + CDP <=> ADP + CTP | cytoplasm | 2.7.4.6 | kb|g.236103.CDS.1556 or kb|g.236103.CDS.1458 | -
ATP:nucleoside-diphosphate phosphatransferase | ATP + dCDP <=> ADP + dCTP | cytoplasm | 2.7.4.6 | kb|g.236103.CDS.1556 or kb|g.236103.CDS.1458 | -
ATP:nucleoside-diphosphate phosphatransferase | ATP + IDP <=> ADP + ITP | cytoplasm | 2.7.4.6 | kb|g.236103.CDS.1556 or kb|g.236103.CDS.1458 | -
ATP:nucleoside-diphosphate phosphatransferase | ATP + dTDP <=> TTP + ADP | cytoplasm | 2.7.4.6 | kb|g.236103.CDS.1556 or kb|g.236103.CDS.1458 | -
ATP:nucleoside-diphosphate phosphatransferase | ATP + dGDP <=> ADP + dGTP | cytoplasm | 2.7.4.6 | kb|g.236103.CDS.1556 or kb|g.236103.CDS.1458 | -
ATP:nucleoside-diphosphate phosphatransferase | ATP + GDP <=> ADP + GTP | cytoplasm | 2.7.4.6 | kb|g.236103.CDS.1556 or kb|g.236103.CDS.1458 | -